Pyrimidine synthesis in Blautia nov ERR1022295
Subsystem of AGORA2 Blautia nov ERR1022295, a genome-scale metabolic model of Blautia nov ERR1022295, version 2.01. It holds 12 reactions and 18 genes.

reaction | equation | compartment | EC | gene rule | PMID
CBPS: Carbamoyl-Phosphate Synthase (Glutamine-Hydrolysing) | 2 ATP + L-glutamine + H2O + Bicarbonate → 2 ADP + Carbamoyl phosphate + L-glutamate + 2 H+ + phosphate | cytosol | 6.3.5.5 | ERR1022295.contigs.RAST.CDS.380 and ERR1022295.contigs.RAST.CDS.379 | -
ASPCT: aspartate carbamoyltransferase | L-aspartate + Carbamoyl phosphate → N-Carbamoyl-L-aspartate + H+ + phosphate | cytosol | 2.1.3.2 | ERR1022295.contigs.RAST.CDS.1785 or ERR1022295.contigs.RAST.CDS.1784 | -
DHORTS: Dihydroorotase | (S)-dihydroorotate + H2O ⇌ N-Carbamoyl-L-aspartate + H+ | cytosol | 3.5.2.3 | ERR1022295.contigs.RAST.CDS.1639 | -
CTPS2: CTP Synthase (Glutamine) | ATP + L-glutamine + H2O + UTP → ADP + CTP + L-glutamate + 2 H+ + phosphate | cytosol | 6.3.4.2 | ERR1022295.contigs.RAST.CDS.1650 | -
DHORD2: dihydoorotic acid dehydrogenase (quinone8) | (S)-dihydroorotate + Ubiquinone-8 → Orotate + Ubiquinol-8 | cytosol | 1.3.5.2 | ERR1022295.contigs.RAST.CDS.2568 and ERR1022295.contigs.RAST.CDS.2569 | -
OROTPT: Orotidine-5-phosphate pyrophosphate phosphoribosyltransferase | Orotate + 5-Phospho-alpha-D-ribose 1-diphosphate → Orotidine 5-phosphate + Diphosphate | cytosol | 2.4.2.10 | ERR1022295.contigs.RAST.CDS.2571 | -
OMPDC: Orotidine-5-Phosphate Decarboxylase | H+ + Orotidine 5-phosphate → CO2 + UMP | cytosol | 4.1.1.23 | ERR1022295.contigs.RAST.CDS.2567 | -
DHORD5: dihydroorotic acid (menaquinone-8) | (S)-dihydroorotate + Menaquinone 8 → Menaquinol 8 + Orotate | cytosol | 1.3.5.2 | ERR1022295.contigs.RAST.CDS.2568 and ERR1022295.contigs.RAST.CDS.2569 | -
URIK1: Uridine Kinase (ATP:Uridine) | ATP + Uridine → ADP + H+ + UMP | cytosol | 2.7.1.213, 2.7.1.48 | ERR1022295.contigs.RAST.CDS.1782 | -
URIK2: uridine kinase (GTP:Uridine) | GTP + Uridine → GDP + H+ + UMP | cytosol | 2.7.1.48 | ERR1022295.contigs.RAST.CDS.1782 | -
URIK3: uridine kinase (ITP:Uridine) | ITP(3-) + Uridine → H+ + IDP(3-) + UMP | cytosol | 2.7.1.48 | ERR1022295.contigs.RAST.CDS.1782 | -
YUMPS: yUMP synthetase | alpha-D-Ribose 5-phosphate + uracil ⇌ H2O + Pseudouridine 5-phosphate | cytosol | 4.2.1.70 | (ERR1022295.contigs.RAST.CDS.2932 and ERR1022295.contigs.RAST.CDS.1802) or unknown genes and ERR1022295.contigs.RAST.CDS.2512 and (ERR1022295.contigs.RAST.CDS.766 or ERR1022295.contigs.RAST.CDS.1740 or ERR1022295.contigs.RAST.CDS.334) and ERR1022295.contigs.RAST.CDS.795) | -

Genes: ERR1022295.contigs.RAST.CDS.1785, ERR1022295.contigs.RAST.CDS.1784, ERR1022295.contigs.RAST.CDS.380, ERR1022295.contigs.RAST.CDS.379, ERR1022295.contigs.RAST.CDS.1650, ERR1022295.contigs.RAST.CDS.2568, ERR1022295.contigs.RAST.CDS.2569, ERR1022295.contigs.RAST.CDS.1639, ERR1022295.contigs.RAST.CDS.2567, ERR1022295.contigs.RAST.CDS.2571, ERR1022295.contigs.RAST.CDS.1782, ERR1022295.contigs.RAST.CDS.2932, ERR1022295.contigs.RAST.CDS.1802, ERR1022295.contigs.RAST.CDS.2512, ERR1022295.contigs.RAST.CDS.766, ERR1022295.contigs.RAST.CDS.1740, ERR1022295.contigs.RAST.CDS.334, ERR1022295.contigs.RAST.CDS.795